Fatty acid elongation in Lactobacillus johnsonii DPC 6026
Subsystem of Path2Models BMID000000142634, a genome-scale metabolic model of Lactobacillus johnsonii DPC 6026. It holds 1 reaction and 1 gene.
The model assigns no subsystems; reactions are grouped by the KEGG pathway of their KEGG reaction, so a group may be only a fragment of its pathway. Arrows are two-way because the pipeline did not curate directions.

1. butanoyl-CoA:acetyl-CoA C-butanoyltransferase, EC 2.3.1.155, 2.3.1.16, 2.3.1.9
   CoA + 3-oxohexanoyl-CoA <-> acetyl-CoA(4-) + butanoyl-CoA  (intracellular)
   Genes: LJP_1348c
   KEGG R01177